A KEGG organism pathway
Organism: Sulfitobacter pontiacus (Prokaryotes > Bacteria > Alphaproteobacteria > Sulfitobacter)
Derived from the reference map by orthology, which does not show that the pathway is active here.
Only part of this genome's gene assignments is listed here. (part 8 of 8)

Further reactions:
- 4-Carboxy-4-hydroxy-2-oxoadipate <=> Oxaloacetate. 4-Carboxy-4-hydroxy-2-oxoadipate <=> Oxaloacetate + Pyruvate (R00350, EC 4.1.3.17). Catalysed by 4-hydroxy-4-methyl-2-oxoglutarate aldolase: G6548_16020.
- 4-Hydroxy-2-oxoglutarate <=> Glyoxylate. 4-Hydroxy-2-oxoglutarate <=> Pyruvate + Glyoxylate (R00470, EC 4.1.3.42). Catalysed by 2-dehydro-3-deoxyphosphogluconate aldolase / (4S)-4-hydroxy-2-oxoglutarate aldolase: eda.
- L-Asparagine <=> L-Aspartate. L-Asparagine + H2O <=> L-Aspartate + Ammonia (R00485, EC 3.5.1.1). Catalysed by L-asparaginase: G6548_06065.
- Formamide <=> Ammonia. Formamide + H2O <=> Formate + Ammonia (R00524, EC 3.5.1.49). Catalysed by formamidase: G6548_16305.
- ITP <=> IMP. ITP + H2O <=> IMP + Diphosphate (R00720, EC 3.6.1.66). Catalysed by XTP/dITP diphosphohydrolase: rdgB; nucleoside triphosphate diphosphatase: mazG.
- ITP <=> IDP. ATP + IDP <=> ADP + ITP (R00722, EC 2.7.4.6). Catalysed by nucleoside-diphosphate kinase: ndk.
- Ethanol <=> Acetaldehyde. Ethanol + NAD+ <=> Acetaldehyde + NADH + H+ (R00754, EC 1.1.1.1). Catalysed by S-(hydroxymethyl)glutathione dehydrogenase / alcohol dehydrogenase: G6548_05025, G6548_06290, G6548_12860.
- Sucrose 6'-phosphate <=> UDP-glucose. UDP-glucose + D-Fructose 6-phosphate <=> UDP + Sucrose 6'-phosphate (R00766, EC 2.4.1.14). Catalysed by sucrose-phosphate synthase: G6548_17000.
- Mannitol <=> D-Fructose. Mannitol + NAD+ <=> D-Fructose + NADH + H+ (R00868, EC 1.1.1.67). Catalysed by mannitol 2-dehydrogenase: G6548_09195.
- D-Ribose <=> D-Ribose 5-phosphate. ATP + D-Ribose <=> ADP + D-Ribose 5-phosphate (R01051, EC 2.7.1.15). Catalysed by ribokinase: G6548_02145.
- ADP-ribose <=> D-Ribose 5-phosphate. ADP-ribose + H2O <=> AMP + D-Ribose 5-phosphate (R01054, EC 3.6.1.13, 3.6.1.-). Catalysed by ADP-ribose diphosphatase: G6548_10170.
- O-Acetyl-L-homoserine <=> L-Homocysteine. O-Acetyl-L-homoserine + Hydrogen sulfide <=> L-Homocysteine + Acetate (R01287, EC 2.5.1.49). Catalysed by O-acetylhomoserine (thiol)-lyase: G6548_12055.
- Phenyllactate <=> Phenylpyruvate. Phenyllactate + NAD+ <=> Phenylpyruvate + NADH + H+ (R01370, EC 1.1.1.237). Catalysed by hydroxycarboxylate dehydrogenase B: G6548_05185.
- Phenyllactate <=> Phenylpyruvate. Phenyllactate + NADP+ <=> Phenylpyruvate + NADPH + H+ (R01371, EC 1.1.1.237). Catalysed by hydroxycarboxylate dehydrogenase B: G6548_05185.
- Acyl-[acyl-carrier protein] <=> trans-2,3-Dehydroacyl-[acyl-carrier protein]. Acyl-[acyl-carrier protein] + NADP+ <=> trans-2,3-Dehydroacyl-[acyl-carrier protein] + NADPH + H+ (R01404, EC 1.3.1.10). Catalysed by enoyl-[acyl-carrier protein] reductase I: fabI, G6548_12810.
- D-Xylonate <=> 2-Dehydro-3-deoxy-D-xylonate. D-Xylonate <=> 2-Dehydro-3-deoxy-D-xylonate + H2O (R02429, EC 4.2.1.82). Catalysed by xylonate dehydratase: G6548_01040.
- D-Xylose <=> D-Xylulose (R01432, EC 5.3.1.5). Catalysed by xylose isomerase: xylA.
- Cob(I)alamin <=> Cobamide coenzyme. ATP + Cob(I)alamin <=> Triphosphate + Cobamide coenzyme (R01492, EC 2.5.1.17). Catalysed by cob(I)alamin adenosyltransferase: G6548_14105; cob(I)alamin adenosyltransferase: cobO.
- Deoxycytidine <=> dCMP. dCMP + H2O <=> Deoxycytidine + Orthophosphate (R01664, EC 3.1.3.5, 3.1.3.89). Catalysed by 5'/3'-nucleotidase: surE; 5'-nucleotidase: G6548_01950; 5'-nucleotidase / UDP-sugar diphosphatase: G6548_12885.
- Pyridoxal <=> Pyridoxamine. Pyridoxamine + H2O + Oxygen <=> Pyridoxal + Ammonia + Hydrogen peroxide (R01710, EC 1.4.3.5). Catalysed by pyridoxamine 5'-phosphate oxidase: pdxH.
- Pyridoxal <=> Pyridoxine. Pyridoxine + Oxygen <=> Pyridoxal + Hydrogen peroxide (R01711, EC 1.4.3.5). Catalysed by pyridoxamine 5'-phosphate oxidase: pdxH.
- (R)-S-Lactoylglutathione <=> (R)-Lactate. (R)-S-Lactoylglutathione + H2O <=> Glutathione + (R)-Lactate (R01736, EC 3.1.2.6). Catalysed by hydroxyacylglutathione hydrolase: gloB (G6548_13285).
- 2-Keto-D-gluconic acid <=> D-Gluconic acid. D-Gluconic acid + FAD <=> 2-Keto-D-gluconic acid + FADH2 (R01741, EC 1.1.99.3). Catalysed by gluconate 2-dehydrogenase alpha chain: G6548_15815; gluconate 2-dehydrogenase gamma chain: G6548_15810.
- O-Acetyl-L-homoserine <=> L-Homoserine. Acetyl-CoA + L-Homoserine <=> CoA + O-Acetyl-L-homoserine (R01776, EC 2.3.1.31). Catalysed by homoserine O-succinyltransferase/O-acetyltransferase: G6548_09475.
- D-Glucosamine <=> D-Glucosamine 6-phosphate. ATP + D-Glucosamine <=> ADP + D-Glucosamine 6-phosphate (R01961, EC 2.7.1.8). Catalysed by glucosamine kinase: G6548_04005.
- O-Acetyl-L-homoserine <=> L-Homocysteine. O-Acetyl-L-homoserine + Thiosulfate + Thioredoxin + H+ <=> L-Homocysteine + Sulfite + Thioredoxin disulfide + Acetate (R02026). Catalysed by cystathionine gamma-synthase: G6548_11945; O-acetylhomoserine (thiol)-lyase: G6548_12055.
- Imidazole-4-acetaldehyde <=> Imidazole-4-acetate. Imidazole-4-acetaldehyde + NAD+ + H2O <=> Imidazole-4-acetate + NADH + H+ (R04065, EC 1.2.1.3). Catalysed by aldehyde dehydrogenase (NAD+): G6548_00570, G6548_00765, G6548_15530.
- N-Methylhistamine <=> Methylimidazole acetaldehyde. N-Methylhistamine + H2O + Oxygen <=> Methylimidazole acetaldehyde + Ammonia + Hydrogen peroxide (R04674, EC 1.4.3.4). Catalysed by monoamine oxidase: G6548_11575.
- Nicotinamide-beta-riboside <=> Nicotinamide. Nicotinamide-beta-riboside + Orthophosphate <=> Nicotinamide + alpha-D-Ribose 1-phosphate (R02294, EC 2.4.2.1). Catalysed by purine-nucleoside phosphorylase: deoD.
- Nicotinamide-beta-riboside <=> Nicotinamide D-ribonucleotide. Nicotinamide D-ribonucleotide + H2O <=> Nicotinamide-beta-riboside + Orthophosphate (R02323, EC 3.1.3.5). Catalysed by 5'/3'-nucleotidase: surE; 5'-nucleotidase / UDP-sugar diphosphatase: G6548_12885.
- Nicotinamide D-ribonucleotide <=> NAD+. NAD+ + H2O <=> AMP + Nicotinamide D-ribonucleotide (R00103, EC 3.6.1.22, 3.6.1.9). Catalysed by NAD+ diphosphatase: nudC; nucleoside triphosphate diphosphatase: mazG.
- Nicotinamide D-ribonucleotide <=> NAD+. ATP + Nicotinamide D-ribonucleotide <=> Diphosphate + NAD+ (R00137, EC 2.7.7.18). Catalysed by nicotinate-nucleotide adenylyltransferase: G6548_03890.
- Nicotinamide D-ribonucleotide <=> Nicotinate D-ribonucleotide. Nicotinamide D-ribonucleotide + H2O <=> Nicotinate D-ribonucleotide + Ammonia (R02322, EC 3.5.1.42). Catalysed by nicotinamide-nucleotide amidase: G6548_09540.
- 2,4-Diketo-3-deoxy-L-fuconate <=> (S)-Lactate. 2,4-Diketo-3-deoxy-L-fuconate + H2O <=> (S)-Lactate + Pyruvate (R10691, EC 3.7.1.26). Catalysed by 2,4-didehydro-3-deoxy-L-rhamnonate hydrolase: G6548_10000.
- Deoxycytidine <=> Deoxyuridine. Deoxycytidine + H2O <=> Deoxyuridine + Ammonia (R02485, EC 3.5.4.5). Catalysed by cytidine deaminase: G6548_13010.
- Deoxyuridine <=> dUMP. ATP + Deoxyuridine <=> ADP + dUMP (R02099, EC 2.7.1.21). Catalysed by thymidine kinase: G6548_13065.
- Deoxyuridine <=> dUMP. dUMP + H2O <=> Deoxyuridine + Orthophosphate (R02102, EC 3.1.3.5, 3.1.3.89). Catalysed by 5'/3'-nucleotidase: surE; 5'-nucleotidase: G6548_01950; 5'-nucleotidase / UDP-sugar diphosphatase: G6548_12885.
- Deoxyuridine <=> Uracil. Deoxyuridine + Orthophosphate <=> Uracil + 2-Deoxy-D-ribose 1-phosphate (R02484, EC 2.4.2.4, 2.4.2.1). Catalysed by thymidine phosphorylase: G6548_13005; purine-nucleoside phosphorylase: deoD.
- (R)-Lactaldehyde <=> Methylglyoxal. (R)-Lactaldehyde + NAD+ <=> Methylglyoxal + NADH + H+ (R02527, EC 1.1.1.79). Catalysed by glyoxylate/hydroxypyruvate reductase: G6548_03695.
- (R)-S-Lactoylglutathione <=> Methylglyoxal. (R)-S-Lactoylglutathione <=> Glutathione + Methylglyoxal (R02530, EC 4.4.1.5). Catalysed by lactoylglutathione lyase: G6548_06810.
- beta-D-Fructose 6-phosphate <=> alpha-D-Glucose 6-phosphate. alpha-D-Glucose 6-phosphate <=> beta-D-Fructose 6-phosphate (R02740, EC 5.3.1.9). Catalysed by glucose-6-phosphate isomerase: pgi.
- 2-Deoxy-D-ribose 1-phosphate <=> 2-Deoxy-D-ribose 5-phosphate (R02749, EC 5.4.2.7). Catalysed by phosphopentomutase: G6548_13000.
- 2-Deoxy-D-ribose 5-phosphate <=> D-Glyceraldehyde 3-phosphate. 2-Deoxy-D-ribose 5-phosphate <=> D-Glyceraldehyde 3-phosphate + Acetaldehyde (R01066, EC 4.1.2.4). Catalysed by deoxyribose-phosphate aldolase: deoC (G6548_00565).
- 2-Deoxy-D-ribose 5-phosphate <=> Deoxyribose. 2-Deoxy-D-ribose 5-phosphate + ADP <=> Deoxyribose + ATP (R02750, EC 2.7.1.15). Catalysed by ribokinase: G6548_02145.
- 3-Oxoacyl-[acyl-carrier protein] <=> (3R)-3-Hydroxyacyl-[acyl-carrier protein]. (3R)-3-Hydroxyacyl-[acyl-carrier protein] + NADP+ <=> 3-Oxoacyl-[acyl-carrier protein] + NADPH + H+ (R02767, EC 1.1.1.100). Catalysed by 3-oxoacyl-[acyl-carrier protein] reductase: fabG, G6548_11055, G6548_15375, G6548_16230.
- (3R)-3-Hydroxyacyl-[acyl-carrier protein] <=> trans-2,3-Dehydroacyl-[acyl-carrier protein]. (3R)-3-Hydroxyacyl-[acyl-carrier protein] <=> trans-2,3-Dehydroacyl-[acyl-carrier protein] + H2O (R10208, EC 4.2.1.59). Catalysed by 3-hydroxyacyl-[acyl-carrier protein] dehydratase / trans-2-decenoyl-[acyl-carrier protein] isomerase: fabA; 3-hydroxyacyl-[acyl-carrier-protein] dehydratase: fabZ.
- UDP-N-acetylmuramoyl-L-alanine <=> UDP-N-acetylmuramoyl-L-alanyl-D-glutamate. ATP + UDP-N-acetylmuramoyl-L-alanine + D-Glutamate <=> ADP + Orthophosphate + UDP-N-acetylmuramoyl-L-alanyl-D-glutamate (R02783, EC 6.3.2.9). Catalysed by UDP-N-acetylmuramoylalanine--D-glutamate ligase: G6548_11605.
- UDP-N-acetylmuramoyl-L-alanyl-gamma-D-glutamyl-L-lysine <=> UDPMurNAc(oyl-L-Ala-D-gamma-Glu-L-Lys-D-Ala-D-Ala). ATP + UDP-N-acetylmuramoyl-L-alanyl-gamma-D-glutamyl-L-lysine + D-Alanyl-D-alanine <=> ADP + Orthophosphate + UDPMurNAc(oyl-L-Ala-D-gamma-Glu-L-Lys-D-Ala-D-Ala) (R04573, EC 6.3.2.10). Catalysed by UDP-N-acetylmuramoyl-tripeptide--D-alanyl-D-alanine ligase: murF.
- UDPMurNAc(oyl-L-Ala-D-gamma-Glu-L-Lys-D-Ala-D-Ala) <=> MurAc(oyl-L-Ala-D-gamma-Glu-L-Lys-D-Ala-D-Ala)-diphospho-undecaprenol. UDPMurNAc(oyl-L-Ala-D-gamma-Glu-L-Lys-D-Ala-D-Ala) + di-trans,poly-cis-Undecaprenyl phosphate <=> UMP + MurAc(oyl-L-Ala-D-gamma-Glu-L-Lys-D-Ala-D-Ala)-diphospho-undecaprenol (R05629, EC 2.7.8.13). Catalysed by phospho-N-acetylmuramoyl-pentapeptide-transferase: G6548_11615.
- MurAc(oyl-L-Ala-D-gamma-Glu-L-Lys-D-Ala-D-Ala)-diphospho-undecaprenol <=> Undecaprenyl-diphospho-N-acetylmuramoyl-(N-acetylglucosamine)-L-alanyl-gamma-D-glutamyl-L-lysyl-D-alanyl-D-alanine. MurAc(oyl-L-Ala-D-gamma-Glu-L-Lys-D-Ala-D-Ala)-diphospho-undecaprenol + UDP-N-acetyl-alpha-D-glucosamine <=> Undecaprenyl-diphospho-N-acetylmuramoyl-(N-acetylglucosamine)-L-alanyl-gamma-D-glutamyl-L-lysyl-D-alanyl-D-alanine + UDP (R05662, EC 2.4.1.227). Catalysed by UDP-N-acetylglucosamine--N-acetylmuramyl-(pentapeptide) pyrophosphoryl-undecaprenol N-acetylglucosamine transferase: G6548_11545.
- XTP <=> Xanthosine 5'-phosphate. XTP + H2O <=> Xanthosine 5'-phosphate + Diphosphate (R02720, EC 3.6.1.66). Catalysed by XTP/dITP diphosphohydrolase: rdgB.
- 5-Hydroxyindoleacetaldehyde <=> Serotonin. Serotonin + H2O + Oxygen <=> 5-Hydroxyindoleacetaldehyde + Ammonia + Hydrogen peroxide (R02908, EC 1.4.3.4). Catalysed by monoamine oxidase: G6548_11575.
- Pantetheine <=> Pantetheine 4'-phosphate. ATP + Pantetheine <=> ADP + Pantetheine 4'-phosphate (R02971, EC 2.7.1.33). Catalysed by type III pantothenate kinase: G6548_11090.
- UDP-N-acetylmuramoyl-L-alanine <=> UDP-N-acetylmuramate. ATP + UDP-N-acetylmuramate + L-Alanine <=> ADP + Orthophosphate + UDP-N-acetylmuramoyl-L-alanine (R03193, EC 6.3.2.8). Catalysed by UDP-N-acetylmuramate--alanine ligase: G6548_11540.
- O-Acetyl-L-homoserine <=> L-Cystathionine. O-Acetyl-L-homoserine + L-Cysteine <=> L-Cystathionine + Acetate (R03217, EC 2.5.1.48). Catalysed by cystathionine gamma-synthase: G6548_11945.
- 4-Trimethylammoniobutanal <=> 4-Trimethylammoniobutanoate. 4-Trimethylammoniobutanal + NAD+ + H2O <=> 4-Trimethylammoniobutanoate + NADH + H+ (R03283, EC 1.2.1.3). Catalysed by aldehyde dehydrogenase (NAD+): G6548_00570, G6548_00765, G6548_15530.
- 2-Carboxy-2,5-dihydro-5-oxofuran-2-acetate <=> 3-Carboxy-cis,cis-muconate (R03307, EC 5.5.1.2). Catalysed by 3-carboxy-cis,cis-muconate cycloisomerase: G6548_12850.
- 3-Carboxy-cis,cis-muconate <=> 3,4-Dihydroxybenzoate. 3,4-Dihydroxybenzoate + Oxygen <=> 3-Carboxy-cis,cis-muconate (R01631, EC 1.13.11.3). Catalysed by protocatechuate 3,4-dioxygenase, alpha subunit: pcaG (G6548_06275); protocatechuate 3,4-dioxygenase, beta subunit: pcaH (G6548_06280).
- (R)-3-(4-Hydroxyphenyl)lactate <=> 3-(4-Hydroxyphenyl)pyruvate. (R)-3-(4-Hydroxyphenyl)lactate + NAD+ <=> 3-(4-Hydroxyphenyl)pyruvate + NADH + H+ (R03337, EC 1.1.1.237). Catalysed by hydroxycarboxylate dehydrogenase B: G6548_05185.
- (R)-3-(4-Hydroxyphenyl)lactate <=> 3-(4-Hydroxyphenyl)pyruvate. (R)-3-(4-Hydroxyphenyl)lactate + NADP+ <=> 3-(4-Hydroxyphenyl)pyruvate + NADPH + H+ (R03339, EC 1.1.1.237). Catalysed by hydroxycarboxylate dehydrogenase B: G6548_05185.
- 2-Carboxy-2,5-dihydro-5-oxofuran-2-acetate <=> 2-Oxo-2,3-dihydrofuran-5-acetate. 2-Carboxy-2,5-dihydro-5-oxofuran-2-acetate <=> 2-Oxo-2,3-dihydrofuran-5-acetate + CO2 (R03470, EC 4.1.1.44). Catalysed by 4-carboxymuconolactone decarboxylase: pcaC (G6548_06285), G6548_11125.
- 2',3'-Cyclic AMP <=> 3'-AMP. 2',3'-Cyclic AMP + H2O <=> 3'-AMP (R03537, EC 3.1.4.16). Catalysed by 2',3'-cyclic-nucleotide 2'-phosphodiesterase: G6548_06535.
- 3'-AMP <=> Adenosine. 3'-AMP + H2O <=> Adenosine + Orthophosphate (R01562, EC 3.1.3.6). Catalysed by 5'/3'-nucleotidase: surE.
- 2',3'-Cyclic UMP <=> 3'-UMP. 2',3'-Cyclic UMP + H2O <=> 3'-UMP (R03538, EC 3.1.4.16). Catalysed by 2',3'-cyclic-nucleotide 2'-phosphodiesterase: G6548_06535.
- 3'-UMP <=> Uridine. 3'-UMP + H2O <=> Uridine + Orthophosphate (R01877, EC 3.1.3.6). Catalysed by 5'/3'-nucleotidase: surE.
- Carbamate <=> Carbamoyl phosphate. ATP + Carbamate <=> ADP + Carbamoyl phosphate (R01395, EC 6.3.5.5). Catalysed by carbamoyl-phosphate synthase large subunit: carB; carbamoyl-phosphate synthase small subunit: carA.
- L-Selenocysteine <=> L-Alanine + Hydrogen selenide. L-Selenocysteine + Reduced acceptor <=> Hydrogen selenide + L-Alanine + Acceptor (R03599, EC 4.4.1.16). Catalysed by cysteine desulfurase / selenocysteine lyase: G6548_08890.
- Hydrogen selenide <=> Selenophosphoric acid. ATP + Hydrogen selenide + H2O <=> AMP + Selenophosphoric acid + Orthophosphate (R03595, EC 2.7.9.3). Catalysed by selenide, water dikinase: selD (G6548_02460).
- Selenophosphoric acid <=> L-Selenocysteinyl-tRNA(Sec). L-Seryl-tRNA(Sec) + Selenophosphoric acid <=> L-Selenocysteinyl-tRNA(Sec) + Orthophosphate (R08219, EC 2.9.1.1). Catalysed by L-seryl-tRNA(Ser) seleniumtransferase: selA (G6548_03970).
- Aminoacetone <=> Methylglyoxal. Aminoacetone + H2O + Oxygen <=> Methylglyoxal + Ammonia + Hydrogen peroxide (R02529, EC 1.4.3.4). Catalysed by monoamine oxidase: G6548_11575.
- Phylloquinone <=> Phylloquinol. Phylloquinone + NADH + H+ <=> Phylloquinol + NAD+ (R03816, EC 1.6.5.2). Catalysed by NAD(P)H dehydrogenase (quinone): G6548_04995.
- Glutaminyl-tRNA <=> L-Glutamyl-tRNA(Gln). Glutaminyl-tRNA + L-Glutamate + Orthophosphate + ADP <=> L-Glutamyl-tRNA(Gln) + L-Glutamine + ATP + H2O (R03905, EC 6.3.5.7). Catalysed by aspartyl-tRNA(Asn)/glutamyl-tRNA(Gln) amidotransferase subunit A: G6548_00845, gatA (G6548_06465), G6548_16385; aspartyl-tRNA(Asn)/glutamyl-tRNA(Gln) amidotransferase subunit B: gatB (G6548_11430); aspartyl-tRNA(Asn)/glutamyl-tRNA(Gln) amidotransferase subunit C: gatC (G6548_06460).
- 2',3'-Cyclic CMP <=> 3'-CMP. 2',3'-Cyclic CMP + H2O <=> 3'-CMP (R03929, EC 3.1.4.16). Catalysed by 2',3'-cyclic-nucleotide 2'-phosphodiesterase: G6548_06535.
- 3'-CMP <=> Cytidine. 3'-CMP + H2O <=> Cytidine + Orthophosphate (R02370, EC 3.1.3.6). Catalysed by 5'/3'-nucleotidase: surE.
- 3-Hydroxyisovaleryl-CoA <=> 3-Methylcrotonyl-CoA. 3-Hydroxyisovaleryl-CoA <=> 3-Methylcrotonyl-CoA + H2O (R04137, EC 4.2.1.17). Catalysed by 3-hydroxyacyl-CoA dehydrogenase / enoyl-CoA hydratase / 3-hydroxybutyryl-CoA epimerase: G6548_12965.
- alpha-D-Galactosyl-(1->4)-beta-D-galactosyl-(1->4)-beta-D-glucosyl-(1<->1)-ceramide <=> Lactosylceramide. alpha-D-Galactosyl-(1->4)-beta-D-galactosyl-(1->4)-beta-D-glucosyl-(1<->1)-ceramide + H2O <=> D-Galactose + Lactosylceramide (R03618, EC 3.2.1.22). Catalysed by alpha-galactosidase: G6548_05975.
- (2S,3S)-3-Hydroxy-2-methylbutanoyl-CoA <=> 2-Methylacetoacetyl-CoA. (2S,3S)-3-Hydroxy-2-methylbutanoyl-CoA + NAD+ <=> 2-Methylacetoacetyl-CoA + NADH + H+ (R04203, EC 1.1.1.35). Catalysed by 3-hydroxyacyl-CoA dehydrogenase / enoyl-CoA hydratase / 3-hydroxybutyryl-CoA epimerase: G6548_12965.
- (2S,3S)-3-Hydroxy-2-methylbutanoyl-CoA <=> 2-Methylbut-2-enoyl-CoA. (2S,3S)-3-Hydroxy-2-methylbutanoyl-CoA <=> 2-Methylbut-2-enoyl-CoA + H2O (R04204, EC 4.2.1.17). Catalysed by 3-hydroxyacyl-CoA dehydrogenase / enoyl-CoA hydratase / 3-hydroxybutyryl-CoA epimerase: G6548_12965.
- 2-Methylbut-2-enoyl-CoA <=> (S)-2-Methylbutanoyl-CoA. (S)-2-Methylbutanoyl-CoA + Acceptor <=> 2-Methylbut-2-enoyl-CoA + Reduced acceptor (R03172, EC 1.3.8.7). Catalysed by acyl-CoA dehydrogenase: G6548_15165, G6548_16100.
- (1E)-4-Oxobut-1-ene-1,2,4-tricarboxylate <=> (1E,3E)-4-Hydroxybuta-1,3-diene-1,2,4-tricarboxylate (R07839, EC 5.3.2.8). Catalysed by 4-oxalomesaconate tautomerase: G6548_05065.
- 3-(3-Hydroxyphenyl)propanoic acid <=> 3-(2,3-Dihydroxyphenyl)propanoate. 3-(3-Hydroxyphenyl)propanoic acid + Oxygen + NADH + H+ <=> 3-(2,3-Dihydroxyphenyl)propanoate + H2O + NAD+ (R06786, EC 1.14.13.127). Catalysed by 3-(3-hydroxy-phenyl)propionate hydroxylase: G6548_15270.
- Phenylpropanoate <=> cis-3-(Carboxy-ethyl)-3,5-cyclo-hexadiene-1,2-diol. Phenylpropanoate + Oxygen + NADH + H+ <=> cis-3-(Carboxy-ethyl)-3,5-cyclo-hexadiene-1,2-diol + NAD+ (R06782, EC 1.14.12.19). Catalysed by 3-phenylpropionate/trans-cinnamate dioxygenase ferredoxin reductase component: G6548_03085.
- 5-Hydroxyindoleacetaldehyde <=> 5-Hydroxyindoleacetate. 5-Hydroxyindoleacetaldehyde + NAD+ + H2O <=> 5-Hydroxyindoleacetate + H+ + NADH (R04903, EC 1.2.1.3). Catalysed by aldehyde dehydrogenase (NAD+): G6548_00570, G6548_00765, G6548_15530.
- 5-Hydroxykynurenamine <=> 4,6-Dihydroxyquinoline. 5-Hydroxykynurenamine + H2O + Oxygen <=> 4,6-Dihydroxyquinoline + Ammonia + Hydrogen peroxide + H2O (R04908, EC 1.4.3.4). Catalysed by monoamine oxidase: G6548_11575.
- L-Selenocysteine <=> L-Selenocystathionine. O-Phosphorylhomoserine + L-Selenocysteine <=> L-Selenocystathionine + Orthophosphate (R04944, EC 2.5.1.48). Catalysed by cystathionine gamma-synthase: G6548_11945.
- L-Selenocystathionine <=> Selenohomocysteine. L-Selenocystathionine + H2O <=> Selenohomocysteine + Ammonia + Pyruvate (R04941, EC 4.4.1.13). Catalysed by cysteine-S-conjugate beta-lyase: G6548_14305.
- Selenohomocysteine <=> L-Selenomethionine. Selenohomocysteine + 5-Methyltetrahydropteroyltri-L-glutamate <=> L-Selenomethionine + Tetrahydropteroyltri-L-glutamate (R09365, EC 2.1.1.13). Catalysed by 5-methyltetrahydrofolate--homocysteine methyltransferase: G6548_08905, bmt.
- L-Selenomethionine <=> Selenomethionyl-tRNA(Met). ATP + L-Selenomethionine + tRNA(Met) <=> AMP + Diphosphate + Selenomethionyl-tRNA(Met) (R04773, EC 6.1.1.10). Catalysed by methionyl-tRNA synthetase: G6548_12355.
- L-Selenocysteine <=> L-Selenocystathionine. O-Succinyl-L-homoserine + L-Selenocysteine <=> L-Selenocystathionine + Succinate (R04946, EC 2.5.1.48). Catalysed by cystathionine gamma-synthase: G6548_11945.
- 2',3'-Cyclic GMP <=> Guanosine 3'-phosphate. 2',3'-Cyclic GMP + H2O <=> Guanosine 3'-phosphate (R05135, EC 3.1.4.16). Catalysed by 2',3'-cyclic-nucleotide 2'-phosphodiesterase: G6548_06535.
- Guanosine 3'-phosphate <=> Guanosine. Guanosine 3'-phosphate + H2O <=> Guanosine + Orthophosphate (R02148, EC 3.1.3.6). Catalysed by 5'/3'-nucleotidase: surE.
- trans-3-Chloroacrylic acid <=> trans-3-Chloroallyl aldehyde. trans-3-Chloroallyl aldehyde + H2O <=> trans-3-Chloroacrylic acid + 2 H+ (R05237, EC 1.2.1.3). Catalysed by aldehyde dehydrogenase (NAD+): G6548_00570, G6548_00765, G6548_15530.
- trans-3-Chloroallyl aldehyde <=> trans-3-Chloro-2-propene-1-ol. trans-3-Chloro-2-propene-1-ol + NAD+ <=> trans-3-Chloroallyl aldehyde + NADH + H+ (R05233, EC 1.1.1.1). Catalysed by S-(hydroxymethyl)glutathione dehydrogenase / alcohol dehydrogenase: G6548_05025, G6548_06290, G6548_12860.
- trans-3-Chloro-2-propene-1-ol <=> trans-1,3-Dichloropropene. trans-1,3-Dichloropropene + H2O <=> trans-3-Chloro-2-propene-1-ol + Hydrochloric acid (R05367, EC 3.8.1.5). Catalysed by haloalkane dehalogenase: G6548_04930.
- cis-3-Chloroacrylic acid <=> cis-3-Chloroallyl aldehyde. cis-3-Chloroallyl aldehyde + H2O <=> cis-3-Chloroacrylic acid + 2 H+ (R05238, EC 1.2.1.3). Catalysed by aldehyde dehydrogenase (NAD+): G6548_00570, G6548_00765, G6548_15530.
- cis-3-Chloroallyl aldehyde <=> cis-3-Chloro-2-propene-1-ol. cis-3-Chloro-2-propene-1-ol + NAD+ <=> cis-3-Chloroallyl aldehyde + NADH + H+ (R05234, EC 1.1.1.1). Catalysed by S-(hydroxymethyl)glutathione dehydrogenase / alcohol dehydrogenase: G6548_05025, G6548_06290, G6548_12860.
- cis-3-Chloro-2-propene-1-ol <=> cis-1,3-Dichloropropene. cis-1,3-Dichloropropene + H2O <=> cis-3-Chloro-2-propene-1-ol + Hydrochloric acid (R05368, EC 3.8.1.5). Catalysed by haloalkane dehalogenase: G6548_04930.
- Chloroacetic acid <=> Chloroacetaldehyde. Chloroacetaldehyde + NAD+ + H2O <=> Chloroacetic acid + NADH + H+ (R05286, EC 1.2.1.3). Catalysed by aldehyde dehydrogenase (NAD+): G6548_00570, G6548_00765, G6548_15530.
- 2-Chloroethanol <=> 1,2-Dichloroethane. 1,2-Dichloroethane + H2O <=> 2-Chloroethanol + Hydrochloric acid (R05284, EC 3.8.1.5). Catalysed by haloalkane dehalogenase: G6548_04930.
- Chloroacetic acid <=> Glycolate. Chloroacetic acid + H2O <=> Glycolate + Hydrochloric acid (R05287, EC 3.8.1.2). Catalysed by 2-haloacid dehalogenase: G6548_01125, G6548_12825, G6548_16755.
- 4-Chlorocatechol <=> 5-Chloro-2-hydroxymuconic semialdehyde. 4-Chlorocatechol + Oxygen <=> 5-Chloro-2-hydroxymuconic semialdehyde (R05406, EC 1.13.11.2). Catalysed by catechol 2,3-dioxygenase: G6548_00115.
- Biuret <=> Urea-1-carboxylate. Biuret + H2O <=> Urea-1-carboxylate + Ammonia (R05563, EC 3.5.1.84). Catalysed by biuret amidohydrolase: G6548_16310, G6548_16320, G6548_16475.
- Cobalt-precorrin 3 <=> Cobalt-precorrin 4. Cobalt-precorrin 3 + S-Adenosyl-L-methionine <=> Cobalt-precorrin 4 + S-Adenosyl-L-homocysteine (R05809, EC 2.1.1.131). Catalysed by precorrin-3B C17-methyltransferase / cobalt-factor III methyltransferase: cobJ.
- L-Allothreonine <=> Glycine. L-Allothreonine <=> Glycine + Acetaldehyde (R06171, EC 4.1.2.48). Catalysed by threonine aldolase: G6548_13230.
- 2-Furoate <=> 2-Furoyl-CoA. ATP + 2-Furoate + CoA <=> AMP + Diphosphate + 2-Furoyl-CoA (R02986, EC 6.2.1.31). Catalysed by 2-furoate---CoA ligase: G6548_00065.
- 2-Furoyl-CoA <=> S-(5-Hydroxy-2-furoyl)-CoA. 2-Furoyl-CoA + Acceptor + H2O <=> S-(5-Hydroxy-2-furoyl)-CoA + Reduced acceptor (R02987, EC 1.3.99.8). Catalysed by 2-furoyl-CoA dehydrogenase large subunit: G6548_00080; 2-furoyl-CoA dehydrogenase FAD binding subunit: G6548_00075; 2-furoyl-CoA dehydrogenase 2Fe-2S iron sulfur subunit: G6548_00070.
- (S)-2-Aminobutanoate <=> 2-Oxobutanoate. (S)-2-Aminobutanoate + 2-Oxoglutarate <=> 2-Oxobutanoate + L-Glutamate (R10991, EC 2.6.1.42). Catalysed by branched-chain amino acid aminotransferase: G6548_02155, G6548_02635, G6548_04285.
- (S)-2-Aminobutanoate <=> gamma-L-Glutamyl-L-2-aminobutyrate. ATP + L-Glutamate + (S)-2-Aminobutanoate <=> ADP + Orthophosphate + gamma-L-Glutamyl-L-2-aminobutyrate (R10993, EC 6.3.2.2). Catalysed by glutamate---cysteine ligase: G6548_13550.
- gamma-L-Glutamyl-L-2-aminobutyrate <=> Ophthalmate. ATP + gamma-L-Glutamyl-L-2-aminobutyrate + Glycine <=> ADP + Orthophosphate + Ophthalmate (R10994, EC 6.3.2.3). Catalysed by glutathione synthase: gshB.
- H. pylori KDO2-lipid IVA <=> Stearoyl-KDO2-lipid IVA. Octadecanoyl-[acyl-carrier protein] + H. pylori KDO2-lipid IVA <=> Stearoyl-KDO2-lipid IVA + Acyl-carrier protein (R12193, EC 2.3.1.-). Catalysed by Kdo2-lipid IVA lauroyltransferase/acyltransferase: G6548_11930.
- Acyl-[acyl-carrier protein] <=> Acyl phosphate. Acyl-[acyl-carrier protein] + Orthophosphate <=> Acyl phosphate + Acyl-carrier protein (R12240, EC 2.3.1.274). Catalysed by phosphate acyltransferase: plsX (G6548_10595).
- Acyl-[acyl-carrier protein] + Malonyl-[acyl-carrier protein] <=> 3-Oxoacyl-[acyl-carrier protein] + CO2 + Acyl-carrier protein (R02768, EC 2.3.1.179, 2.3.1.41). Catalysed by 3-oxoacyl-[acyl-carrier-protein] synthase I: fabB; 3-oxoacyl-[acyl-carrier-protein] synthase II: fabF.
- 1,3,4,6-Tetrachloro-1,4-cyclohexadiene + H2O <=> 2,4,5-Trichloro-2,5-cyclohexadiene-1-ol + Hydrochloric acid (R05369, EC 3.8.1.5). Catalysed by haloalkane dehalogenase: G6548_04930.
- 2,4,5-Trichloro-2,5-cyclohexadiene-1-ol + H2O <=> 2,5-Dichloro-2,5-cyclohexadiene-1,4-diol + Hydrochloric acid (R05370, EC 3.8.1.5). Catalysed by haloalkane dehalogenase: G6548_04930.

Other genes on the map:
- ccoN (G6548_15340): cytochrome-c oxidase, cbb3-type subunit I [K00404; EC 7.1.1.9]
- ccoO (G6548_15335): cytochrome c oxidase cbb3-type subunit II [K00405]
- ccoP (G6548_15325): cytochrome c oxidase cbb3-type subunit III [K00406]
- G6548_15330: cbb3-type cytochrome c oxidase subunit 3 [K00407]
- petA (G6548_02680): ubiquinol-cytochrome c reductase iron-sulfur subunit [K00411; EC 7.1.1.8]
- G6548_14335: F0F1 ATP synthase subunit B [K02109]
- G6548_13270: F0F1 ATP synthase subunit alpha [K02111; EC 7.1.2.2, 7.2.2.1]
- atpD (G6548_13260): F0F1 ATP synthase subunit beta [K02112; EC 7.1.2.2, 7.2.2.1]
- G6548_13275: F0F1 ATP synthase subunit delta [K02113]
- G6548_13255: F0F1 ATP synthase subunit epsilon [K02114]
- G6548_13265: F0F1 ATP synthase subunit gamma [K02115]
- G6548_04675: cytochrome c oxidase assembly protein [K02258]
- ctaD (G6548_11965): cytochrome c oxidase subunit I [K02274; EC 7.1.1.9]
- coxB (G6548_04660): cytochrome c oxidase subunit II [K02275; EC 7.1.1.9]
- coxB (G6548_15835): cytochrome c oxidase subunit II [K02275; EC 7.1.1.9]
- G6548_04680: cytochrome c oxidase subunit 3 [K02276; EC 7.1.1.9]
- G6548_11630: penicillin-binding protein 2 [K03587; EC 3.4.16.4]
- mtgA (G6548_02540): monofunctional biosynthetic peptidoglycan transglycosylase [K03814; EC 2.4.99.28]
- G6548_09020: penicillin-binding protein 1A [K05366; EC 2.4.99.28, 3.4.16.4]
- mrdA (G6548_03705): penicillin-binding protein 2 [K05515; EC 3.4.16.4]
- G6548_07595: D-alanyl-D-alanine carboxypeptidase [K07258; EC 3.4.16.4]
- G6548_03900: D-alanyl-D-alanine carboxypeptidase [K07259; EC 3.4.16.4, 3.4.21.-]
- G6548_14535: cytochrome c family protein [K08738]
- ctaD (G6548_15840): cytochrome c oxidase subunit I [K15408; EC 7.1.1.9]

Name of this pathway: Metabolic pathways - Sulfitobacter pontiacus
KEGG pathway spot01100

Modules complete in this genome:
- Valine/isoleucine biosynthesis, pyruvate => valine / 2-oxobutanoate => isoleucine (M00019)
- Serine biosynthesis, glycerate-3P => serine (M00020)
- Cysteine biosynthesis, serine => cysteine (M00021)
- Shikimate pathway, phosphoenolpyruvate + erythrose-4P => chorismate (M00022)
- Tryptophan biosynthesis, chorismate => tryptophan (M00023)
- C10-C20 isoprenoid biosynthesis, bacteria (M00364)
- Ornithine biosynthesis, glutamate => ornithine (M00028)
- Pyrimidine degradation, uracil => beta-alanine, thymine => 3-aminoisobutanoate (M00046)
- De novo purine biosynthesis, PRPP + glutamine => IMP (M00048)
- Adenine ribonucleotide biosynthesis, IMP => ADP,ATP (M00049)
- Guanine ribonucleotide biosynthesis, IMP => GDP,GTP (M00050)
- Pyrimidine ribonucleotide biosynthesis, UMP => UDP/UTP,CDP/CTP (M00052)
- Cytochrome c oxidase, cbb3-type (M00156)
- Polyamine biosynthesis, arginine => ornithine => putrescine (M00134)
- beta-Oxidation, acyl-CoA synthesis (M00086)
- C1-unit interconversion, prokaryotes (M00140)
- NADH:quinone oxidoreductase, prokaryotes (M00144)
- Succinate dehydrogenase, prokaryotes (M00149)
- Citrate cycle, first carbon oxidation, oxaloacetate => 2-oxoglutarate (M00010)
- Citrate cycle, second carbon oxidation, 2-oxoglutarate => oxaloacetate (M00011)
- Glycolysis, core module involving three-carbon compounds (M00002)
- Gluconeogenesis, oxaloacetate => fructose-6P (M00003)
- Pentose phosphate pathway (Pentose phosphate cycle) (M00004)
- PRPP biosynthesis, ribose-5P => PRPP (M00005)
- Pentose phosphate pathway, oxidative phase, glucose-6P => ribulose-5P (M00006)
- Glutathione biosynthesis, glutamate => glutathione (M00118)
- Pentose phosphate pathway, non-oxidative phase, fructose-6P => ribose-5P (M00007)
- Entner-Doudoroff pathway, glucose-6P => glyceraldehyde-3P + pyruvate (M00008)
- Citrate cycle (TCA cycle, Krebs cycle) (M00009)
- Proline biosynthesis, glutamate => proline (M00015)
- Lysine biosynthesis, succinyl-DAP pathway, aspartate => lysine (M00016)
- Methionine biosynthesis, aspartate => homoserine => methionine (M00017)
- Coenzyme A biosynthesis, pantothenate => CoA (M00120)
- Ethylmalonyl pathway (M00373)
- Cobalamin biosynthesis, cobyrinate a,c-diamide => cobalamin (M00122)
- C5 isoprenoid biosynthesis, non-mevalonate pathway (M00096)
- Propanoyl-CoA metabolism, propanoyl-CoA => succinyl-CoA (M00741)
- Cytochrome bc1 complex respiratory unit (M00151)
- Cytochrome c oxidase, prokaryotes (M00155)
- Galactonate degradation, De Ley-Doudoroff pathway, galactonate => glycerate-3P (M00552)
- Betaine biosynthesis, choline => betaine (M00555)
- Glycine cleavage system (M00621)
- Assimilatory nitrate reduction, nitrate => ammonia (M00531)
- Sulfur oxidation, SOX system, thiosulfate => sulfate (M00595)
- Isoleucine biosynthesis, threonine => 2-oxobutanoate => isoleucine (M00570)
- F-type ATPase, prokaryotes and chloroplasts (M00157)
- Leucine biosynthesis, 2-oxoisovalerate => 2-oxoisocaproate (M00432)
- Fatty acid biosynthesis, initiation (M00082)
- Fatty acid biosynthesis, elongation (M00083)
- Pyruvate oxidation, pyruvate => acetyl-CoA (M00307)
- beta-Oxidation (M00087)
- Phosphatidylethanolamine (PE) biosynthesis, PA => PS => PE (M00093)
- CAM (Crassulacean acid metabolism), light (M00169)
- Arginine biosynthesis, ornithine => arginine (M00844)
- dTDP-L-Rha biosynthesis, Glc-1P => dTDP-L-Rha (M00793)
- Lipoic acid biosynthesis, plants and bacteria, octanoyl-ACP => dihydrolipoyl-E2/H (M00881)
- Molybdenum cofactor biosynthesis, GTP => molybdenum cofactor (M00880)
- Proline degradation, proline => glutamate (M00970)
- Guanine ribonucleotide degradation, GMP => Urate (M00959)
- Cobalamin biosynthesis, aerobic, uroporphyrinogen III => precorrin 2 => cobyrinate a,c-diamide (M00925)
- UDP-GlcNAc biosynthesis, prokaryotes, Fru-6P => UDP-GlcNAc (M00909)
- Adenine ribonucleotide degradation, AMP => Urate (M00958)
- UDP-MurNAc biosynthesis, Fru-6P => UDP-MurNAc (M00995)
- GDP-L-Fuc biosynthesis, GDP-Man => GDP-L-Fuc (M01016)
- PreQ1 biosynthesis, GTP => 7-Aminomethyl-7-deazaguanine (M00988)
- UDP-GlcA/GalA biosynthesis, UDP-Glc => UDP-GlcA => UDP-GalA (M00999)
- UDP-ManNAc3NAcA biosynthesis, UDP-GlcNAc => UDP-ManNAc3NAcA (M01035)
- GDP-Man biosynthesis, Fru-6P => GDP-Man (M01000)

Related pathways:
- Glycolysis / Gluconeogenesis; Citrate cycle (TCA cycle); Pentose phosphate pathway; Pentose and glucuronate interconversions; Fructose and mannose metabolism; Galactose metabolism; Ascorbate and aldarate metabolism; Fatty acid biosynthesis; Fatty acid degradation; Secondary bile acid biosynthesis; Ubiquinone and other terpenoid-quinone biosynthesis; Oxidative phosphorylation; Arginine biosynthesis; Purine metabolism; Pyrimidine metabolism; Alanine, aspartate and glutamate metabolism; Glycine, serine and threonine metabolism; Monobactam biosynthesis; Cysteine and methionine metabolism; Valine, leucine and isoleucine degradation; Valine, leucine and isoleucine biosynthesis; Lysine biosynthesis; Lysine degradation; Arginine and proline metabolism; Carbapenem biosynthesis; Histidine metabolism; Tyrosine metabolism; Phenylalanine metabolism; Chlorocyclohexane and chlorobenzene degradation; Benzoate degradation; Furfural degradation; Tryptophan metabolism; Phenylalanine, tyrosine and tryptophan biosynthesis; Novobiocin biosynthesis; Phenazine biosynthesis; beta-Alanine metabolism; Taurine and hypotaurine metabolism; Phosphonate and phosphinate metabolism; Selenocompound metabolism; Cyanoamino acid metabolism; D-Amino acid metabolism; Glutathione metabolism; Starch and sucrose metabolism; Amino sugar and nucleotide sugar metabolism; Streptomycin biosynthesis; Polyketide sugar unit biosynthesis; Acarbose and validamycin biosynthesis; Lipopolysaccharide biosynthesis; O-Antigen nucleotide sugar biosynthesis; Exopolysaccharide biosynthesis; Peptidoglycan biosynthesis; Teichoic acid biosynthesis; Glycerolipid metabolism; Inositol phosphate metabolism; Glycerophospholipid metabolism; Sphingolipid metabolism; Pyruvate metabolism; Xylene degradation; Chloroalkane and chloroalkene degradation; Naphthalene degradation; Aminobenzoate degradation; Glyoxylate and dicarboxylate metabolism; Nitrotoluene degradation; Propanoate metabolism; Styrene degradation; Butanoate metabolism; C5-Branched dibasic acid metabolism; One carbon pool by folate; Methane metabolism; Carbon fixation by Calvin cycle; Other carbon fixation pathways; Thiamine metabolism; Riboflavin metabolism; Vitamin B6 metabolism; Nicotinate and nicotinamide metabolism; Pantothenate and CoA biosynthesis; Biotin metabolism; Lipoic acid metabolism; Folate biosynthesis; Atrazine degradation; Porphyrin metabolism; Terpenoid backbone biosynthesis; Limonene degradation; Carotenoid biosynthesis; Pinene, camphor and geraniol degradation; Nitrogen metabolism; Sulfur metabolism; Caprolactam degradation; Biosynthesis of various plant secondary metabolites; Biosynthesis of unsaturated fatty acids; Biosynthesis of vancomycin group antibiotics
